A KEGG organism pathway
Organism: Pseudomonas syringae CC1557 (Prokaryotes > Bacteria > other Gammaproteobacteria > Pseudomonas)
Projected from a reference pathway through KEGG orthologs, so not all of it need apply to this organism.

Interactions and regulation (reference wiring, genes placed by orthology):
N018_24725 [iscS]/N018_16210 [iscS]/N018_19510 [iscS] activates N018_01685 [TST].
N018_24725 [iscS]/N018_16210 [iscS]/N018_19510 [iscS] activates N018_08510 [tusA]/N018_18500 [tusA].
N018_08510 [tusA]/N018_18500 [tusA] activates N018_15925 [tusD].
N018_15925 [tusD] activates N018_15930 [tusC] and N018_15940 [tusE].
N018_15940 [tusE] activates mnmA by binding.
N018_20330 [moaD] binds N018_20895 [moeB].
N018_20330 [moaD] activates N018_20325 [MOCS2B].
N018_24725 [iscS]/N018_16210 [iscS]/N018_19510 [iscS] activates N018_20895 [moeB].
N018_15935 [tusB] activates N018_15930 [tusC].
N018_24725 [iscS]/N018_16210 [iscS]/N018_19510 [iscS] activates N018_01395 [thiI].

Genes:
N018_24725: class V aminotransferase [K04487; EC 2.8.1.7]
N018_16210: class V aminotransferase [K04487; EC 2.8.1.7]
N018_19510: cysteine desulfurase [K04487; EC 2.8.1.7]
N018_01685: 3-mercaptopyruvate sulfurtransferase [K01011; EC 2.8.1.1, 2.8.1.2]
N018_08510: sulfurtransferase [K04085; EC 2.8.1.-]
N018_18500: response regulator SirA [K04085; EC 2.8.1.-]
N018_15935: DsrH family protein [K07237]
N018_15930: sulfur relay protein TusC [K07236]
N018_15925: sulfurtransferase [K07235; EC 2.8.1.-]
N018_15940: DsrC family protein [K11179; EC 2.8.1.-]
mnmA (N018_16035): thiouridylase [K00566; EC 2.8.1.13]
N018_20325: molybdenum cofactor biosynthesis protein MoaE [K03635; EC 2.8.1.12]
N018_10780: radical SAM protein [K03639; EC 4.1.99.22]
N018_20330: molybdenum cofactor biosynthesis protein MoaD [K03636]
N018_20895: molybdopterin biosynthesis protein MoeB [K21029; EC 2.7.7.80]
moaC (N018_20335): molybdenum cofactor biosynthesis protein MoaC [K03637; EC 4.6.1.17]
N018_10010: molybdopterin biosynthesis protein B [K03638; EC 2.7.7.75]
N018_01395: tRNA s(4)U8 sulfurtransferase [K03151; EC 2.8.1.4]
N018_01750: sulfur carrier protein ThiS [K03154]

This pathway is Sulfur relay system - Pseudomonas syringae CC1557.
KEGG pathway psyr04122
Class: Genetic Information Processing > Folding, sorting and degradation

Ubiquitin and ubiquitin-like proteins (Ubls) are signalling messengers that control many cellular functions, such as cell proliferation, apoptosis, and DNA repair. It is suggested that Ub-protein modification evolved from prokaryotic sulfurtransfer systems. Molybdenum cofactor (Moco) and thiamin are sulfur-containing cofactors whose biosynthesis includes a key sulfur transfer step that uses unique sulfur carrier proteins, MoaD and ThiS. Ubiquitin, MoaD, and ThiS are all structurally related proteins whose C-termini are activated through adenylation by homologous E1-like enzymes. s2T biosynthesis may share similar chemistry with Moco and thiamin synthesis. In Saccharomyces cerevisiae, Urm1 and Uba4 function as part of a ubl protein conjugation system, though they have sequence homology to bacterial sulfur-transfer enzymes and the ability to function in sulfur transfer.
